Transport, extracellular in Ruminococcus bicirculans (ex Wegman et al. 2014)
Subsystem of KBase model GCF_000723465.1, a genome-scale metabolic model of Ruminococcus bicirculans (ex Wegman et al. 2014). It holds 3 reactions and 4 genes.
The model file names no subsystems; reactions are grouped by the subsystem or pathway that their identifiers have in BiGG, VMH, KEGG or MetaCyc, so a group may be only a fragment of its pathway.

1. Na+/Proline-L symporter (rxn05221_c0)
   L-Proline [extracellular space] + Na+ [extracellular space] <-> L-Proline [cytosol] + Na+ [cytosol]
   Genes: RBI_RS08835 or RBI_RS02150

2. phosphate transport in/out via three Na+ symporter (rxn05313_c0), EC 2.A.58.-.-
   Phosphate [extracellular space] + 3 Na+ [extracellular space] <-> Phosphate [cytosol] + 3 Na+ [cytosol]
   Genes: RBI_RS01430 and RBI_RS03935

3. calcium transport in/out via proton antiporter (rxn05514_c0), EC 2.A.19.-.-
   Ca2+ [extracellular space] + H+ [cytosol] -> Ca2+ [cytosol] + H+ [extracellular space]